THIAMINE METABOLISM in an organism or community that the file does not name
Subsystem of reduced_model_S28 (LewisLabUCSD/iCHO3K), a genome-scale metabolic model of an organism or community that the file does not name. It holds 5 reactions and 2 genes.

- h2o + thiamine diphosphate → H+ + phosphate + thiamin monophosphate in the mitochondrion. thiamin pyrophosphatase, mitochondrial (EC 3.6.1, 3.6.1.-, 3.6.1.15), no gene assigned.
- h2o + thiamin monophosphate → phosphate + thiamin in the cytosol. thiamin phosphatase (EC 3.1.3.2), no gene assigned.
- atp c10h12n5o13p3 + thiamin → amp c10h12n5o7p + H+ + thiamine diphosphate in the cytosol. Thiamin pyrophosphokinase (EC 2.7.6.2), encoded by Tpk1.
- atp c10h12n5o13p3 + thiamine diphosphate → adp c10h12n5o10p2 + thiamin triphosphate c12h16n4o10p3s in the cytosol. thiamine-diphosphate kinase (EC 2.7.4.15, 2.7.6.2), no gene assigned.
- h2o + thiamin triphosphate c12h16n4o10p3s → H+ + phosphate + thiamine diphosphate in the cytosol. thiamine-triphosphatase (EC 3.6.1.28), encoded by Thtpa.